# Biosynthesis of nucleotide sugars - Bradyrhizobium yuanmingense CB1024
KEGG pathway byu01250
Organism: Bradyrhizobium yuanmingense CB1024 (Prokaryotes > Bacteria > Alphaproteobacteria > Hyphomicrobiales)
Projected from a reference pathway through KEGG orthologs, so not all of it need apply to this organism.
Only part of this genome's gene assignments is listed here.
Class: Pathway map

[UDP-MurNAc biosynthesis, Fru-6P => UDP-MurNAc (module M00995, complete in this genome)]
(1) D-Fructose 6-phosphate => D-Glucosamine 6-phosphate. L-Glutamine + D-Fructose 6-phosphate <=> L-Glutamate + D-Glucosamine 6-phosphate (R00768, EC 2.6.1.16). Catalysed by glutamine---fructose-6-phosphate transaminase (isomerizing): glmS (N2605_17420), glmS (N2605_28295).
(2) D-Glucosamine 6-phosphate => alpha-D-Glucosamine 1-phosphate. Reaction R02060.
(3) alpha-D-Glucosamine 1-phosphate => N-Acetyl-alpha-D-glucosamine 1-phosphate. Acetyl-CoA + alpha-D-Glucosamine 1-phosphate <=> CoA + N-Acetyl-alpha-D-glucosamine 1-phosphate (R05332, EC 2.3.1.157). Catalysed by bifunctional UDP-N-acetylglucosamine pyrophosphorylase / glucosamine-1-phosphate N-acetyltransferase: glmU (N2605_17430).
(4) N-Acetyl-alpha-D-glucosamine 1-phosphate => UDP-N-acetyl-alpha-D-glucosamine. UTP + N-Acetyl-alpha-D-glucosamine 1-phosphate <=> Diphosphate + UDP-N-acetyl-alpha-D-glucosamine (R00416, EC 2.7.7.23). Catalysed by bifunctional UDP-N-acetylglucosamine pyrophosphorylase / glucosamine-1-phosphate N-acetyltransferase: glmU.
(5) UDP-N-acetyl-alpha-D-glucosamine => UDP-N-acetyl-3-(1-carboxyvinyl)-D-glucosamine. Phosphoenolpyruvate + UDP-N-acetyl-alpha-D-glucosamine <=> UDP-N-acetyl-3-(1-carboxyvinyl)-D-glucosamine + Orthophosphate (R00660, EC 2.5.1.7). Catalysed by UDP-N-acetylglucosamine 1-carboxyvinyltransferase: murA (N2605_33850).
(6) UDP-N-acetyl-3-(1-carboxyvinyl)-D-glucosamine => UDP-N-acetylmuramate. Reaction R03191 or R03192.

[Further reactions]
* GDP-mannose => GDP-4-dehydro-6-deoxy-D-mannose. GDP-mannose <=> GDP-4-dehydro-6-deoxy-D-mannose + H2O (R00888, EC 4.2.1.47). Catalysed by GDPmannose 4,6-dehydratase: gmd (N2605_04855), gmd (N2605_28300).
* 1,6-Anhydro-N-acetyl-beta-muramate => N-Acetylmuramic acid 6-phosphate. ATP + 1,6-Anhydro-N-acetyl-beta-muramate + H2O <=> ADP + N-Acetylmuramic acid 6-phosphate (R12755, EC 2.7.1.170). Catalysed by anhydro-N-acetylmuramic acid kinase: N2605_15685.
* alpha-D-Glucose 6-phosphate => D-Glucose 1-phosphate. D-Glucose 1-phosphate <=> alpha-D-Glucose 6-phosphate (R00959, EC 5.4.2.2). Catalysed by phosphoglucomutase: pgm (N2605_05110).
* UDP-glucuronate <=> UDP-D-galacturonate (R01385, EC 5.1.3.6). Catalysed by UDP-glucuronate 4-epimerase: N2605_23240.
* D-Glucose 1-phosphate => ADP-glucose. ATP + D-Glucose 1-phosphate <=> Diphosphate + ADP-glucose (R00948, EC 2.7.7.27). Catalysed by glucose-1-phosphate adenylyltransferase: glgC (N2605_06425).

[Modules complete in this genome]
* UDP-Glc biosynthesis, Glc => UDP-Glc (M00549)
* UDP-GlcNAc biosynthesis, prokaryotes, Fru-6P => UDP-GlcNAc (M00909)
* UDP-MurNAc biosynthesis, Fru-6P => UDP-MurNAc (M00995)
* UDP-GlcA/GalA biosynthesis, UDP-Glc => UDP-GlcA => UDP-GalA (M00999)
